One subsystem of GCF_964252475.1 (pascalaldo/bigg_models_data), a genome-scale metabolic model of an organism or community that the file does not name: 6 reactions and 25 genes.
The model file names no subsystems; reactions are grouped by the subsystem or pathway that their identifiers have in BiGG, VMH, KEGG or MetaCyc, so a group may be only a fragment of its pathway.

1. CELLBpts_2
   Cellobiose [extracellular space] + 2 H+ [cytosol] + Phosphoenolpyruvate [cytosol] -> Cellobiose 6 phosphate C12H21O14P [cytosol] + Pyruvate [cytosol]
   Genes: CLOINNGCF_964252475_02220 or CLOINNGCF_964252475_18105 or (CLOINNGCF_964252475_02220 and CLOINNGCF_964252475_04720 and CLOINNGCF_964252475_07200) or (CLOINNGCF_964252475_02285 and CLOINNGCF_964252475_02325 and CLOINNGCF_964252475_12170) or (CLOINNGCF_964252475_12170 and CLOINNGCF_964252475_15720 and CLOINNGCF_964252475_15725)

2. DACHpts
   Diacetylchitobiose [extracellular space] + Phosphoenolpyruvate [cytosol] -> Diacetylchitobiose-6-phosphate [cytosol] + Pyruvate [cytosol]
   Genes: CLOINNGCF_964252475_17305 and CLOINNGCF_964252475_17310 and CLOINNGCF_964252475_17315

3. FUCpts
   L-fuculose [extracellular space] + Phosphoenolpyruvate [cytosol] -> L-Fuculose 1-phosphate [cytosol] + Pyruvate [cytosol]

4. GLCADpts
   Alpha D-glucose [extracellular space] + Phosphoenolpyruvate [cytosol] -> Alpha-D-glucose 6 phosphate [cytosol] + Pyruvate [cytosol]
   Genes: CLOINNGCF_964252475_02585 or CLOINNGCF_964252475_05400 or CLOINNGCF_964252475_15915 or CLOINNGCF_964252475_15930 or (CLOINNGCF_964252475_05410 and CLOINNGCF_964252475_15915)

5. D-sorbitol transport via PEP:Pyr PTS
   Phosphoenolpyruvate [cytosol] + D-Sorbitol [extracellular space] -> Pyruvate [cytosol] + D-Sorbitol 6-phosphate [cytosol]
   Genes: (CLOINNGCF_964252475_09775 and CLOINNGCF_964252475_15215) or (CLOINNGCF_964252475_03345 and CLOINNGCF_964252475_03350 and CLOINNGCF_964252475_08810) or (CLOINNGCF_964252475_03345 and CLOINNGCF_964252475_03350 and CLOINNGCF_964252475_03355 and CLOINNGCF_964252475_08840)
   MetaNetX MNXR104290

6. TGTpts
   Phosphoenolpyruvate [cytosol] + Tagatose [extracellular space] -> Pyruvate [cytosol] + D-Tagatose 6-phosphate [cytosol]
   Genes: CLOINNGCF_964252475_13995

Subsystem: PEP-dependent transporter